Pathway: Microbial metabolism in diverse environments - Acinetobacter baumannii ACICU (part 2 of 2)
KEGG pathway abc01120
Organism: Acinetobacter baumannii ACICU (Prokaryotes > Bacteria > other Gammaproteobacteria > Acinetobacter)
The steps and any description are KEGG's general ones. This genome's genes are matched to them by orthology.

Further reactions:
(S)-4-Amino-5-oxopentanoate <=> 5-Aminolevulinate. 5-Aminolevulinate <=> (S)-4-Amino-5-oxopentanoate (R02272, EC 5.4.3.8). Catalysed by glutamate-1-semialdehyde 2,1-aminomutase: ACICU_02672.
5-Aminolevulinate <=> Porphobilinogen. 2 5-Aminolevulinate <=> Porphobilinogen + 2 H2O (R00036, EC 4.2.1.24). Catalysed by porphobilinogen synthase: ACICU_00857.
Porphobilinogen <=> Hydroxymethylbilane. 4 Porphobilinogen + H2O <=> Hydroxymethylbilane + 4 Ammonia (R00084, EC 2.5.1.61). Catalysed by hydroxymethylbilane synthase: ACICU_00284.
Hydroxymethylbilane <=> Uroporphyrinogen III. Hydroxymethylbilane <=> Uroporphyrinogen III + H2O (R03165, EC 4.2.1.75). Catalysed by uroporphyrinogen-III synthase: ACICU_00285.
Uroporphyrinogen III <=> Precorrin 2. 2 S-Adenosyl-L-methionine + Uroporphyrinogen III <=> 2 S-Adenosyl-L-homocysteine + Precorrin 2 (R03194, EC 2.1.1.107). Catalysed by uroporphyrin-III C-methyltransferase / precorrin-2 dehydrogenase / sirohydrochlorin ferrochelatase: ACICU_02978.
Precorrin 2 <=> Sirohydrochlorin. Precorrin 2 + NAD+ <=> Sirohydrochlorin + NADH + H+ (R03947, EC 1.3.1.76). Catalysed by uroporphyrin-III C-methyltransferase / precorrin-2 dehydrogenase / sirohydrochlorin ferrochelatase: ACICU_02978.
Isocitrate <=> Glyoxylate. Isocitrate <=> Succinate + Glyoxylate (R00479, EC 4.1.3.1). Catalysed by isocitrate/methylisocitrate lyase: ACICU_00968.
3-Phospho-D-glycerate <=> 3-Phosphonooxypyruvate. 3-Phospho-D-glycerate + NAD+ <=> 3-Phosphonooxypyruvate + NADH + H+ (R01513, EC 1.1.1.95). Catalysed by D-3-phosphoglycerate dehydrogenase / 2-oxoglutarate reductase: ACICU_01895, ACICU_03352.
D-Glyceraldehyde 3-phosphate <=> 3-Phospho-D-glycerate. D-Glyceraldehyde 3-phosphate + NADP+ + H2O <=> 3-Phospho-D-glycerate + NADPH + H+ (R01058, EC 1.2.1.9). Catalysed by glyceraldehyde-3-phosphate dehydrogenase (NADP+): ACICU_00498.
D-Ribose 5-phosphate <=> 5-Phospho-alpha-D-ribose 1-diphosphate. ATP + D-Ribose 5-phosphate <=> AMP + 5-Phospho-alpha-D-ribose 1-diphosphate (R01049, EC 2.7.6.1). Catalysed by ribose-phosphate pyrophosphokinase: ACICU_00787, ACICU_01869.
L-Serine <=> O-Acetyl-L-serine. L-Serine + Acetyl-CoA <=> O-Acetyl-L-serine + CoA (R00586, EC 2.3.1.30). Catalysed by serine O-acetyltransferase: ACICU_01447, ACICU_01501.
Hydrogen sulfide + O-Acetyl-L-serine <=> Acetate + L-Cysteine. O-Acetyl-L-serine + Hydrogen sulfide <=> L-Cysteine + Acetate (R00897, EC 2.5.1.47). Catalysed by cysteine synthase: ACICU_00197.
L-Serine <=> 5,10-Methylenetetrahydromethanopterin. L-Serine + 5,6,7,8-Tetrahydromethanopterin <=> 5,10-Methylenetetrahydromethanopterin + Glycine + H2O (R09099, EC 2.1.2.1). Catalysed by glycine hydroxymethyltransferase: ACICU_02507.
2-Phospho-D-glycerate <=> 3-Phospho-D-glycerate (R01518, EC 5.4.2.12). Catalysed by 2,3-bisphosphoglycerate-independent phosphoglycerate mutase: ACICU_00255.
alpha-D-Glucose 6-phosphate <=> beta-D-Fructose 6-phosphate (R02740, EC 5.3.1.9). Catalysed by glucose-6-phosphate isomerase: ACICU_00090.
Toluate <=> cis-1,2-Dihydroxy-4-methylcyclohexa-3,5-diene-1-carboxylate. Toluate + Oxygen + NADPH + H+ <=> cis-1,2-Dihydroxy-4-methylcyclohexa-3,5-diene-1-carboxylate + NADP+ (R05291, EC 1.14.12.-). Catalysed by benzoate/toluate 1,2-dioxygenase subunit alpha: ACICU_01192; benzoate/toluate 1,2-dioxygenase subunit beta: ACICU_01191; benzoate/toluate 1,2-dioxygenase reductase component: ACICU_01190.
cis-1,2-Dihydroxy-4-methylcyclohexa-3,5-diene-1-carboxylate <=> 4-Methylcatechol. cis-1,2-Dihydroxy-4-methylcyclohexa-3,5-diene-1-carboxylate + NADP+ <=> 4-Methylcatechol + CO2 + NADPH + H+ (R05293, EC 1.3.1.67). Catalysed by dihydroxycyclohexadiene carboxylate dehydrogenase: ACICU_01189.
4-Maleylacetoacetate <=> 4-Fumarylacetoacetate (R03181, EC 5.2.1.2). Catalysed by maleylacetoacetate isomerase: ACICU_03611.
3,4-Dihydroxybenzoate <=> 3-Carboxy-cis,cis-muconate. 3,4-Dihydroxybenzoate + Oxygen <=> 3-Carboxy-cis,cis-muconate (R01631, EC 1.13.11.3). Catalysed by protocatechuate 3,4-dioxygenase, alpha subunit: ACICU_01994; protocatechuate 3,4-dioxygenase, beta subunit: ACICU_01995.
4-Hydroxybenzoate <=> 3,4-Dihydroxybenzoate. 4-Hydroxybenzoate + Oxygen + NADPH + H+ <=> 3,4-Dihydroxybenzoate + NADP+ + H2O (R01298, EC 1.14.13.2). Catalysed by p-hydroxybenzoate 3-monooxygenase: ACICU_01374.
Benzoate <=> (1R,6S)-1,6-Dihydroxycyclohexa-2,4-diene-1-carboxylate. Benzoate + NADPH + H+ + Oxygen <=> (1R,6S)-1,6-Dihydroxycyclohexa-2,4-diene-1-carboxylate + NADP+ (R05622, EC 1.14.12.10). Catalysed by benzoate/toluate 1,2-dioxygenase subunit alpha: ACICU_01192; benzoate/toluate 1,2-dioxygenase subunit beta: ACICU_01191; benzoate/toluate 1,2-dioxygenase reductase component: ACICU_01190.
S-(Hydroxymethyl)glutathione <=> S-Formylglutathione. S-(Hydroxymethyl)glutathione + NAD+ <=> S-Formylglutathione + NADH + H+ (R06983, EC 1.1.1.284). Catalysed by S-(hydroxymethyl)glutathione dehydrogenase / alcohol dehydrogenase: ACICU_01808.
S-Formylglutathione <=> Formate. S-Formylglutathione + H2O <=> Formate + Glutathione (R00527, EC 3.1.2.12). Catalysed by S-formylglutathione hydrolase: ACICU_00647.
D-Gluconic acid <=> 6-Phospho-D-gluconate. ATP + D-Gluconic acid <=> ADP + 6-Phospho-D-gluconate (R01737, EC 2.7.1.12). Catalysed by gluconokinase: ACICU_00497.
D-Gluconic acid <=> 2-Keto-D-gluconic acid. D-Gluconic acid + NADP+ <=> 2-Keto-D-gluconic acid + NADPH + H+ (R01739, EC 1.1.1.215). Catalysed by glyoxylate/hydroxypyruvate/2-ketogluconate reductase: ACICU_02449.
L-Aspartate 4-semialdehyde <=> (2S,4S)-4-Hydroxy-2,3,4,5-tetrahydrodipicolinate. L-Aspartate 4-semialdehyde + Pyruvate <=> (2S,4S)-4-Hydroxy-2,3,4,5-tetrahydrodipicolinate + H2O (R10147, EC 4.3.3.7). Catalysed by 4-hydroxy-tetrahydrodipicolinate synthase: ACICU_00871, ACICU_03619.
L-2,4-Diaminobutanoate <=> 1,3-Diaminopropane. L-2,4-Diaminobutanoate <=> 1,3-Diaminopropane + CO2 (R07650, EC 4.1.1.86). Catalysed by L-2,4-diaminobutyrate decarboxylase: ACICU_02659.
3-Hydroxypimeloyl-CoA <=> 3-Oxopimeloyl-CoA. 3-Hydroxypimeloyl-CoA + NAD+ <=> 3-Oxopimeloyl-CoA + NADH + H+ (R05305, EC 1.1.1.35). Catalysed by 3-hydroxyacyl-CoA dehydrogenase / enoyl-CoA hydratase / 3-hydroxybutyryl-CoA epimerase: ACICU_03101; 3-hydroxyacyl-CoA dehydrogenase / enoyl-CoA hydratase / 3-hydroxybutyryl-CoA epimerase / enoyl-CoA isomerase: ACICU_00322.
3-Oxopimeloyl-CoA <=> Glutaryl-CoA. 3-Oxopimeloyl-CoA + CoA <=> Glutaryl-CoA + Acetyl-CoA (R05586, EC 2.3.1.16). Catalysed by acetyl-CoA acyltransferase: ACICU_00321.
Xanthine <=> Urate. Xanthine + NAD+ + H2O <=> Urate + NADH + H+ (R02103, EC 1.17.1.4). Catalysed by xanthine dehydrogenase small subunit: ACICU_02561; xanthine dehydrogenase large subunit: ACICU_02560.
5-Hydroxyisourate <=> 5-Hydroxy-2-oxo-4-ureido-2,5-dihydro-1H-imidazole-5-carboxylate. 5-Hydroxyisourate + H2O <=> 5-Hydroxy-2-oxo-4-ureido-2,5-dihydro-1H-imidazole-5-carboxylate (R06601, EC 3.5.2.17). Catalysed by 5-hydroxyisourate hydrolase: ACICU_03550.
5-Hydroxy-2-oxo-4-ureido-2,5-dihydro-1H-imidazole-5-carboxylate <=> (S)-Allantoin. 5-Hydroxy-2-oxo-4-ureido-2,5-dihydro-1H-imidazole-5-carboxylate <=> (S)-Allantoin + CO2 (R06604, EC 4.1.1.97). Catalysed by 2-oxo-4-hydroxy-4-carboxy-5-ureidoimidazoline decarboxylase: ACICU_03549.
(S)-Allantoin <=> Allantoate. (S)-Allantoin + H2O <=> Allantoate (R02425, EC 3.5.2.5). Catalysed by allantoinase: ACICU_03548.
Allantoate <=> (S)-Ureidoglycolate + Urea. Allantoate + H2O <=> (S)-Ureidoglycolate + Urea (R02422, EC 3.5.3.4). Catalysed by allantoicase: ACICU_03554.
Urea <=> HCO3- + Ammonia. Urea + 2 H2O <=> HCO3- + 2 Ammonia (R13420, EC 3.5.1.5). Catalysed by urease subunit alpha: ACICU_00975; urease subunit beta: ACICU_00973; urease subunit gamma: ACICU_00972.
Ammonia <=> L-Glutamine. ATP + L-Glutamate + Ammonia <=> ADP + Orthophosphate + L-Glutamine (R00253, EC 6.3.1.2). Catalysed by glutamine synthetase: ACICU_02550.
(S)-Allantoin <=> (R)(-)-Allantoin (R03925, EC 5.1.99.3). Catalysed by allantoin racemase: ACICU_01485.
Urate <=> 5-Hydroxyisourate. Urate + NADH + H+ + Oxygen <=> 5-Hydroxyisourate + NAD+ + H2O (R09514, EC 1.14.13.113). Catalysed by FAD-dependent urate hydroxylase: ACICU_03553.
Acrylic acid <=> Acrylamide. Acrylic acid + Ammonia <=> Acrylamide + H2O (R05551, EC 3.5.1.4). Catalysed by amidase: ACICU_01976.
3'-Phosphoadenylyl sulfate <=> Adenylyl sulfate. 3'-Phosphoadenylyl sulfate + H2O <=> Adenylyl sulfate + Orthophosphate (R00508, EC 3.1.3.7). Catalysed by 3'(2'), 5'-bisphosphate nucleotidase: ACICU_01642.
O-Succinyl-L-homoserine + Hydrogen sulfide <=> L-Homocysteine + Succinate (R01288, EC 2.5.1.-). Catalysed by O-succinylhomoserine sulfhydrylase: ACICU_01716.
Hydrogen sulfide <=> Polysulfide. n Hydrogen sulfide + n Quinone <=> Polysulfide + n Hydroquinone (R10152, EC 1.8.5.4). Catalysed by sulfide:quinone oxidoreductase: ACICU_01744.
3-Oxoadipate <=> 3-Oxoadipyl-CoA. Succinyl-CoA + 3-Oxoadipate <=> Succinate + 3-Oxoadipyl-CoA (R02990, EC 2.8.3.6). Catalysed by 3-oxoadipate CoA-transferase, alpha subunit: ACICU_01397, ACICU_01959, ACICU_02003; 3-oxoadipate CoA-transferase, beta subunit: ACICU_01398, ACICU_01960, ACICU_02001.
Thiosulfate <=> Sulfite. Thiosulfate + Cyanide ion <=> Sulfite + Thiocyanate (R01931, EC 2.8.1.1). Catalysed by thiosulfate/3-mercaptopyruvate sulfurtransferase: ACICU_03579.
D-Glucose 1-phosphate <=> UDP-glucose. UTP + D-Glucose 1-phosphate <=> Diphosphate + UDP-glucose (R00289, EC 2.7.7.9). Catalysed by UTP--glucose-1-phosphate uridylyltransferase: ACICU_00088.
UDP-glucose <=> UDP-glucuronate. UDP-glucose + H2O + 2 NAD+ <=> UDP-glucuronate + 2 NADH + 2 H+ (R00286, EC 1.1.1.22). Catalysed by UDPglucose 6-dehydrogenase: ACICU_00089.
O-Phospho-L-serine <=> L-Serine. O-Phospho-L-serine + H2O <=> L-Serine + Orthophosphate (R00582, EC 3.1.3.3). Catalysed by phosphoserine phosphatase: ACICU_03586; phosphoserine / homoserine phosphotransferase: ACICU_03024.
(R)-Lactate <=> Pyruvate. (R)-Lactate + NAD+ <=> Pyruvate + NADH + H+ (R00704, EC 1.1.1.28). Catalysed by D-lactate dehydrogenase (quinone): ACICU_00096.
Ethanol <=> Acetaldehyde. Ethanol + NADP+ <=> Acetaldehyde + NADPH + H+ (R00746, EC 1.1.1.2). Catalysed by alcohol/geraniol dehydrogenase (NADP+): ACICU_03634; alcohol dehydrogenase (NADP+): ACICU_01877.
Ethanol <=> Acetaldehyde. Ethanol + NAD+ <=> Acetaldehyde + NADH + H+ (R00754, EC 1.1.1.1). Catalysed by alcohol dehydrogenase: ACICU_02245, ACICU_02973; S-(hydroxymethyl)glutathione dehydrogenase / alcohol dehydrogenase: ACICU_01808; alcohol dehydrogenase: ACICU_02295.
D-Fructose 1-phosphate <=> Glycerone phosphate. D-Fructose 1-phosphate <=> Glycerone phosphate + D-Glyceraldehyde (R02568, EC 4.1.2.13). Catalysed by fructose-bisphosphate aldolase, class II: ACICU_01592.
alpha-D-Glucose <=> beta-D-Glucose (R01602, EC 5.1.3.3). Catalysed by aldose 1-epimerase: ACICU_00926.
D-Glucose 1-phosphate <=> alpha-D-Glucose 6-phosphate (R00959, EC 5.4.2.2). Catalysed by phosphomannomutase / phosphoglucomutase: ACICU_00838.
Butanoyl-CoA <=> Crotonoyl-CoA. Butanoyl-CoA + FAD <=> FADH2 + Crotonoyl-CoA (R01175, EC 1.3.8.1). Catalysed by butyryl-CoA dehydrogenase: ACICU_00132.
Pyridoxamine <=> Pyridoxal. Pyridoxamine + H2O + Oxygen <=> Pyridoxal + Ammonia + Hydrogen peroxide (R01710, EC 1.4.3.5). Catalysed by pyridoxamine 5'-phosphate oxidase: ACICU_03516.
Pyridoxine <=> Pyridoxal. Pyridoxine + Oxygen <=> Pyridoxal + Hydrogen peroxide (R01711, EC 1.4.3.5). Catalysed by pyridoxamine 5'-phosphate oxidase: ACICU_03516.
L-Homoserine <=> O-Phospho-L-homoserine. ATP + L-Homoserine <=> ADP + O-Phospho-L-homoserine (R01771, EC 2.7.1.39). Catalysed by phosphoserine / homoserine phosphotransferase: ACICU_03024; homoserine kinase type II: ACICU_03439.
O-Phospho-L-homoserine <=> L-Threonine. O-Phospho-L-homoserine + H2O <=> L-Threonine + Orthophosphate (R01466, EC 4.2.3.1). Catalysed by threonine synthase: ACICU_00261.
L-Homoserine <=> L-Aspartate 4-semialdehyde. L-Homoserine + NAD+ <=> L-Aspartate 4-semialdehyde + NADH + H+ (R01773, EC 1.1.1.3). Catalysed by homoserine dehydrogenase: ACICU_00262, ACICU_01746.
L-Homoserine <=> L-Aspartate 4-semialdehyde. L-Homoserine + NADP+ <=> L-Aspartate 4-semialdehyde + NADPH + H+ (R01775, EC 1.1.1.3). Catalysed by homoserine dehydrogenase: ACICU_00262, ACICU_01746.
L-Homoserine <=> O-Succinyl-L-homoserine. Succinyl-CoA + L-Homoserine <=> CoA + O-Succinyl-L-homoserine (R01777, EC 2.3.1.46). Catalysed by homoserine O-acetyltransferase/O-succinyltransferase: ACICU_00482.
N-Succinyl-LL-2,6-diaminoheptanedioate <=> LL-2,6-Diaminoheptanedioate. N-Succinyl-LL-2,6-diaminoheptanedioate + H2O <=> Succinate + LL-2,6-Diaminoheptanedioate (R02734, EC 3.5.1.18). Catalysed by succinyl-diaminopimelate desuccinylase: ACICU_03057.
LL-2,6-Diaminoheptanedioate <=> meso-2,6-Diaminoheptanedioate (R02735, EC 5.1.1.7). Catalysed by diaminopimelate epimerase: ACICU_02874.
meso-2,6-Diaminoheptanedioate <=> L-Lysine. meso-2,6-Diaminoheptanedioate <=> L-Lysine + CO2 (R00451, EC 4.1.1.20). Catalysed by diaminopimelate decarboxylase: ACICU_02875.
D-Fructose <=> D-Fructose 1-phosphate. Protein N(pi)-phospho-L-histidine + D-Fructose <=> Protein histidine + D-Fructose 1-phosphate (R03232, EC 2.7.1.202). Catalysed by fructose PTS system EIIBC or EIIC component: ACICU_02063.
2-Carboxy-2,5-dihydro-5-oxofuran-2-acetate <=> 3-Carboxy-cis,cis-muconate (R03307, EC 5.5.1.2). Catalysed by 3-carboxy-cis,cis-muconate cycloisomerase: ACICU_01999.
2-Carboxy-2,5-dihydro-5-oxofuran-2-acetate <=> 2-Oxo-2,3-dihydrofuran-5-acetate. 2-Carboxy-2,5-dihydro-5-oxofuran-2-acetate <=> 2-Oxo-2,3-dihydrofuran-5-acetate + CO2 (R03470, EC 4.1.1.44). Catalysed by 4-carboxymuconolactone decarboxylase: ACICU_01370, ACICU_01878, ACICU_01996, ACICU_02534.
Geraniol <=> Geranial. Geraniol + NADP+ <=> Geranial + NADPH + H+ (R03581, EC 1.1.1.183). Catalysed by alcohol/geraniol dehydrogenase (NADP+): ACICU_03634.
Geranoyl-CoA <=> 3-(4-Methylpent-3-en-1-yl)pent-2-enedioyl-CoA. ATP + Geranoyl-CoA + HCO3- <=> ADP + Orthophosphate + 3-(4-Methylpent-3-en-1-yl)pent-2-enedioyl-CoA (R03494, EC 6.4.1.5). Catalysed by geranyl-CoA carboxylase alpha subunit: ACICU_03204; geranyl-CoA carboxylase beta subunit: ACICU_03209.
3-(4-Methylpent-3-en-1-yl)pent-2-enedioyl-CoA <=> 3-Hydroxy-3-(4-methylpent-3-en-1-yl)glutaryl-CoA. 3-Hydroxy-3-(4-methylpent-3-en-1-yl)glutaryl-CoA <=> 3-(4-Methylpent-3-en-1-yl)pent-2-enedioyl-CoA + H2O (R03493, EC 4.2.1.57). Catalysed by isohexenylglutaconyl-CoA hydratase: ACICU_03205.
3-Hydroxy-3-(4-methylpent-3-en-1-yl)glutaryl-CoA <=> 7-Methyl-3-oxo-6-octenoyl-CoA. 3-Hydroxy-3-(4-methylpent-3-en-1-yl)glutaryl-CoA <=> 7-Methyl-3-oxo-6-octenoyl-CoA + Acetate (R08090, EC 4.1.3.4). Catalysed by hydroxymethylglutaryl-CoA lyase: ACICU_01407.
7-Methyl-3-oxo-6-octenoyl-CoA <=> 5-Methylhex-4-enoyl-CoA + Acetyl-CoA. 7-Methyl-3-oxo-6-octenoyl-CoA + CoA <=> 5-Methylhex-4-enoyl-CoA + Acetyl-CoA (R08091, EC 2.3.1.16). Catalysed by acetyl-CoA acyltransferase: ACICU_00321.
(2E)-5-Methylhexa-2,4-dienoyl-CoA <=> 3-Hydroxy-5-methylhex-4-enoyl-CoA. (2E)-5-Methylhexa-2,4-dienoyl-CoA + H2O <=> 3-Hydroxy-5-methylhex-4-enoyl-CoA (R08093, EC 4.2.1.17). Catalysed by enoyl-CoA hydratase: ACICU_00133, ACICU_01341, ACICU_01394; 3-hydroxyacyl-CoA dehydrogenase / enoyl-CoA hydratase / 3-hydroxybutyryl-CoA epimerase: ACICU_03101; 3-hydroxyacyl-CoA dehydrogenase / enoyl-CoA hydratase / 3-hydroxybutyryl-CoA epimerase / enoyl-CoA isomerase: ACICU_00322.
3-Hydroxy-5-methylhex-4-enoyl-CoA <=> 5-Methyl-3-oxo-4-hexenoyl-CoA. 3-Hydroxy-5-methylhex-4-enoyl-CoA + NAD+ <=> 5-Methyl-3-oxo-4-hexenoyl-CoA + NADH + H+ (R08094, EC 1.1.1.35). Catalysed by 3-hydroxyacyl-CoA dehydrogenase / enoyl-CoA hydratase / 3-hydroxybutyryl-CoA epimerase: ACICU_03101; 3-hydroxyacyl-CoA dehydrogenase / enoyl-CoA hydratase / 3-hydroxybutyryl-CoA epimerase / enoyl-CoA isomerase: ACICU_00322.
5-Methyl-3-oxo-4-hexenoyl-CoA <=> 3-Methylcrotonyl-CoA. 5-Methyl-3-oxo-4-hexenoyl-CoA + CoA <=> 3-Methylcrotonyl-CoA + Acetyl-CoA (R08095, EC 2.3.1.16). Catalysed by acetyl-CoA acyltransferase: ACICU_00321.
2-Aminoethylphosphonate <=> Phosphonoacetaldehyde. 2-Aminoethylphosphonate + Pyruvate <=> Phosphonoacetaldehyde + L-Alanine (R04152, EC 2.6.1.37). Catalysed by 2-aminoethylphosphonate-pyruvate transaminase: ACICU_01380.
O-Phospho-L-serine <=> 3-Phosphonooxypyruvate. O-Phospho-L-serine + 2-Oxoglutarate <=> 3-Phosphonooxypyruvate + L-Glutamate (R04173, EC 2.6.1.52). Catalysed by phosphoserine aminotransferase: ACICU_02860.
2,3,4,5-Tetrahydrodipicolinate <=> (2S,4S)-4-Hydroxy-2,3,4,5-tetrahydrodipicolinate. 2,3,4,5-Tetrahydrodipicolinate + NAD+ + H2O <=> (2S,4S)-4-Hydroxy-2,3,4,5-tetrahydrodipicolinate + NADH + H+ (R04198, EC 1.17.1.8). Catalysed by 4-hydroxy-tetrahydrodipicolinate reductase: ACICU_03642.
2,3,4,5-Tetrahydrodipicolinate <=> (2S,4S)-4-Hydroxy-2,3,4,5-tetrahydrodipicolinate. 2,3,4,5-Tetrahydrodipicolinate + NADP+ + H2O <=> (2S,4S)-4-Hydroxy-2,3,4,5-tetrahydrodipicolinate + NADPH + H+ (R04199, EC 1.17.1.8). Catalysed by 4-hydroxy-tetrahydrodipicolinate reductase: ACICU_03642.
3-Chloro-cis,cis-muconate <=> Protoanemonin. 3-Chloro-cis,cis-muconate <=> Protoanemonin + Hydrochloric acid + CO2 (R05390, EC 5.5.1.1). Catalysed by muconate cycloisomerase: ACICU_01956.
Protoanemonin <=> cis-Acetylacrylate. Protoanemonin + H2O <=> cis-Acetylacrylate (R05510, EC 3.1.1.45). Catalysed by carboxymethylenebutenolidase: ACICU_01777.
2,3,4,5-Tetrahydrodipicolinate <=> N-Succinyl-2-L-amino-6-oxoheptanedioate. Succinyl-CoA + 2,3,4,5-Tetrahydrodipicolinate + H2O <=> CoA + N-Succinyl-2-L-amino-6-oxoheptanedioate (R04365, EC 2.3.1.117). Catalysed by 2,3,4,5-tetrahydropyridine-2,6-dicarboxylate N-succinyltransferase: ACICU_02814.
N-Succinyl-LL-2,6-diaminoheptanedioate <=> N-Succinyl-2-L-amino-6-oxoheptanedioate. N-Succinyl-LL-2,6-diaminoheptanedioate + 2-Oxoglutarate <=> N-Succinyl-2-L-amino-6-oxoheptanedioate + L-Glutamate (R04475, EC 2.6.1.17). Catalysed by acetylornithine/N-succinyldiaminopimelate aminotransferase: ACICU_02051; N-succinyldiaminopimelate aminotransferase: ACICU_01511.
cis-4-Carboxymethylenebut-2-en-4-olide <=> 2-Maleylacetate. cis-4-Carboxymethylenebut-2-en-4-olide + H2O <=> 2-Maleylacetate (R03893, EC 3.1.1.45). Catalysed by carboxymethylenebutenolidase: ACICU_01777.
Chloroacetaldehyde <=> Chloroacetic acid. Chloroacetaldehyde + NAD+ + H2O <=> Chloroacetic acid + NADH + H+ (R05286, EC 1.2.1.3). Catalysed by aldehyde dehydrogenase (NAD+): ACICU_02609.
4-Methylmuconolactone <=> 3-Methyl-cis,cis-hexadienedioate (R05300, EC 5.5.1.1). Catalysed by muconate cycloisomerase: ACICU_01956.
trans-3-Chloro-2-propene-1-ol <=> trans-3-Chloroallyl aldehyde. trans-3-Chloro-2-propene-1-ol + NAD+ <=> trans-3-Chloroallyl aldehyde + NADH + H+ (R05233, EC 1.1.1.1). Catalysed by alcohol dehydrogenase: ACICU_02245, ACICU_02973; S-(hydroxymethyl)glutathione dehydrogenase / alcohol dehydrogenase: ACICU_01808; alcohol dehydrogenase: ACICU_02295.
trans-3-Chloroallyl aldehyde <=> trans-3-Chloroacrylic acid. trans-3-Chloroallyl aldehyde + H2O <=> trans-3-Chloroacrylic acid + 2 H+ (R05237, EC 1.2.1.3). Catalysed by aldehyde dehydrogenase (NAD+): ACICU_02609.
cis-3-Chloro-2-propene-1-ol <=> cis-3-Chloroallyl aldehyde. cis-3-Chloro-2-propene-1-ol + NAD+ <=> cis-3-Chloroallyl aldehyde + NADH + H+ (R05234, EC 1.1.1.1). Catalysed by alcohol dehydrogenase: ACICU_02245, ACICU_02973; S-(hydroxymethyl)glutathione dehydrogenase / alcohol dehydrogenase: ACICU_01808; alcohol dehydrogenase: ACICU_02295.
cis-3-Chloroallyl aldehyde <=> cis-3-Chloroacrylic acid. cis-3-Chloroallyl aldehyde + H2O <=> cis-3-Chloroacrylic acid + 2 H+ (R05238, EC 1.2.1.3). Catalysed by aldehyde dehydrogenase (NAD+): ACICU_02609.
Phenylacetaldehyde <=> Phenylacetic acid. Phenylacetaldehyde + NAD+ + H2O <=> Phenylacetic acid + NADH + H+ (R02536, EC 1.2.1.39). Catalysed by phenylacetaldehyde dehydrogenase: ACICU_01964.
Benzoylacetyl-CoA <=> Benzoyl-CoA. Benzoylacetyl-CoA + CoA <=> Benzoyl-CoA + Acetyl-CoA (R05506, EC 2.3.1.16). Catalysed by acetyl-CoA acyltransferase: ACICU_00321.
Phenylpropanoate <=> cis-3-(Carboxy-ethyl)-3,5-cyclo-hexadiene-1,2-diol. Phenylpropanoate + Oxygen + NADH + H+ <=> cis-3-(Carboxy-ethyl)-3,5-cyclo-hexadiene-1,2-diol + NAD+ (R06782, EC 1.14.12.19). Catalysed by 3-phenylpropionate/trans-cinnamate dioxygenase ferredoxin reductase component: ACICU_00912.
4-Chlorocatechol <=> 3-Chloro-cis,cis-muconate. 4-Chlorocatechol + Oxygen <=> 3-Chloro-cis,cis-muconate (R04258, EC 1.13.11.1). Catalysed by catechol 1,2-dioxygenase: ACICU_01958.
cis-2-Chloro-4-carboxymethylenebut-2-en-1,4-olide <=> 2-Chloromaleylacetate. cis-2-Chloro-4-carboxymethylenebut-2-en-1,4-olide + H2O <=> 2-Chloromaleylacetate (R05511, EC 3.1.1.45). Catalysed by carboxymethylenebutenolidase: ACICU_01777.
trans-4-Carboxymethylenebut-2-en-4-olide <=> 2-Maleylacetate. trans-4-Carboxymethylenebut-2-en-4-olide + H2O <=> 2-Maleylacetate (R06838, EC 3.1.1.45). Catalysed by carboxymethylenebutenolidase: ACICU_01777.
Urea-1-carboxylate <=> CO2. Urea-1-carboxylate + H2O <=> 2 CO2 + 2 Ammonia (R00005, EC 3.5.1.54). Catalysed by allophanate hydrolase: ACICU_01289.
2,5-Dichloro-carboxymethylenebut-2-en-4-olide <=> 2,5-Dichloro-4-oxohex-2-enedioate. 2,5-Dichloro-carboxymethylenebut-2-en-4-olide + H2O <=> 2,5-Dichloro-4-oxohex-2-enedioate (R06835, EC 3.1.1.45). Catalysed by carboxymethylenebutenolidase: ACICU_01777.
1-Hydroxymethylnaphthalene <=> 1-Naphthaldehyde. 1-Hydroxymethylnaphthalene + NAD+ <=> 1-Naphthaldehyde + NADH + H+ (R06917, EC 1.1.1.1). Catalysed by alcohol dehydrogenase: ACICU_02245, ACICU_02973; S-(hydroxymethyl)glutathione dehydrogenase / alcohol dehydrogenase: ACICU_01808; alcohol dehydrogenase: ACICU_02295.
(2-Naphthyl)methanol <=> 2-Naphthaldehyde. (2-Naphthyl)methanol + NAD+ <=> 2-Naphthaldehyde + NADH + H+ (R06927, EC 1.1.1.1). Catalysed by alcohol dehydrogenase: ACICU_02245, ACICU_02973; S-(hydroxymethyl)glutathione dehydrogenase / alcohol dehydrogenase: ACICU_01808; alcohol dehydrogenase: ACICU_02295.
2-Phenylacetamide <=> Phenylacetic acid. 2-Phenylacetamide + H2O <=> Phenylacetic acid + Ammonia (R02540, EC 3.5.1.4). Catalysed by amidase: ACICU_01976.
Thiobenzamide <=> Thiobenzamide S-oxide. Thiobenzamide + Oxygen + NADPH + H+ <=> Thiobenzamide S-oxide + NADP+ + H2O (R07836, EC 1.14.13.-). Catalysed by monooxygenase: ACICU_01821, ACICU_03251.
Thiobenzamide S-oxide <=> Thiobenzamide S,S-dioxide. Thiobenzamide S-oxide + NADPH + H+ + Oxygen <=> Thiobenzamide S,S-dioxide + NADP+ + H2O (R07837, EC 1.14.13.-). Catalysed by monooxygenase: ACICU_01821, ACICU_03251.
Benzamide <=> Benzoate. Benzamide + H2O <=> Benzoate + Ammonia (R05590, EC 3.5.1.4). Catalysed by amidase: ACICU_01976.
Trinitrotoluene <=> 4-Hydroxylamino-2,6-dinitrotoluene. Trinitrotoluene + 2 NADPH + 2 H+ <=> 4-Hydroxylamino-2,6-dinitrotoluene + 2 NADP+ + H2O (R08014, EC 1.-.-.-). Catalysed by nitroreductase / dihydropteridine reductase: ACICU_02308.
Trinitrotoluene <=> 4-Hydroxylamino-2,6-dinitrotoluene. Trinitrotoluene + 2 NADH + 2 H+ <=> 4-Hydroxylamino-2,6-dinitrotoluene + 2 NAD+ + H2O (R08017, EC 1.-.-.-). Catalysed by nitroreductase / dihydropteridine reductase: ACICU_02308.
Trinitrotoluene <=> 2-Hydroxylamino-4,6-dinitrotoluene. Trinitrotoluene + 2 NADH + 2 H+ <=> 2-Hydroxylamino-4,6-dinitrotoluene + 2 NAD+ + H2O (R08042, EC 1.-.-.-). Catalysed by nitroreductase / dihydropteridine reductase: ACICU_02308.
Nerol <=> cis-Citral. Nerol + NADP+ <=> cis-Citral + NADPH + H+ (R08083, EC 1.1.1.183). Catalysed by alcohol/geraniol dehydrogenase (NADP+): ACICU_03634.
Links (R)-(+)-Citronellal and Citronellate. (R)-(+)-Citronellal + NAD+ + H2O <=> Citronellate + NADH + H+ (R08087, EC 1.2.1.-). Catalysed by citronellol/citronellal dehydrogenase: ACICU_03210.
Citronellate <=> Citronellyl-CoA. Citronellate + CoA + ATP <=> Citronellyl-CoA + AMP + Diphosphate (R08088, EC 6.2.1.-). Catalysed by citronellyl-CoA synthetase: ACICU_00409.
Citronellyl-CoA <=> Geranoyl-CoA. Citronellyl-CoA + Acceptor <=> Geranoyl-CoA + Reduced acceptor (R08089, EC 1.3.99.-). Catalysed by citronellyl-CoA dehydrogenase: ACICU_03208.
Links (S)-(-)-Citronellal and Citronellate. (S)-(-)-Citronellal + NAD+ + H2O <=> Citronellate + NADH + H+ (R08096, EC 1.2.1.-). Catalysed by citronellol/citronellal dehydrogenase: ACICU_03210.
2-Fluorobenzoate <=> 2-Fluorocyclohexadiene-cis,cis-1,2-diol-1-carboxylate. 2-Fluorobenzoate + NADH + H+ + Oxygen <=> 2-Fluorocyclohexadiene-cis,cis-1,2-diol-1-carboxylate + NAD+ (R08100, EC 1.14.12.10). Catalysed by benzoate/toluate 1,2-dioxygenase subunit alpha: ACICU_01192; benzoate/toluate 1,2-dioxygenase subunit beta: ACICU_01191; benzoate/toluate 1,2-dioxygenase reductase component: ACICU_01190.
2-Fluorobenzoate <=> 6-Fluorocyclohexadiene-cis,cis-1,2-diol-1-carboxylate. 2-Fluorobenzoate + NADH + H+ + Oxygen <=> 6-Fluorocyclohexadiene-cis,cis-1,2-diol-1-carboxylate + NAD+ (R08101, EC 1.14.12.10). Catalysed by benzoate/toluate 1,2-dioxygenase subunit alpha: ACICU_01192; benzoate/toluate 1,2-dioxygenase subunit beta: ACICU_01191; benzoate/toluate 1,2-dioxygenase reductase component: ACICU_01190.
3-Fluorocatechol <=> 2-Fluoro-cis,cis-muconate. 3-Fluorocatechol + Oxygen <=> 2-Fluoro-cis,cis-muconate (R08114, EC 1.13.11.1). Catalysed by catechol 1,2-dioxygenase: ACICU_01958.
5-Fluoromuconolactone <=> 2-Maleylacetate. 5-Fluoromuconolactone + H2O <=> 2-Maleylacetate + Hydrofluoric acid (R08120, EC 3.1.1.45). Catalysed by carboxymethylenebutenolidase: ACICU_01777.
4-Fluorocatechol <=> 3-Fluoro-cis,cis-muconate. 4-Fluorocatechol + Oxygen <=> 3-Fluoro-cis,cis-muconate (R08115, EC 1.13.11.1). Catalysed by catechol 1,2-dioxygenase: ACICU_01958.
3-Fluoro-cis,cis-muconate <=> 4-Fluoromuconolactone (R08116, EC 5.5.1.1). Catalysed by muconate cycloisomerase: ACICU_01956.
4-Fluoromuconolactone <=> 2-Maleylacetate. 4-Fluoromuconolactone + H2O <=> 2-Maleylacetate + Hydrofluoric acid (R08121, EC 3.1.1.45). Catalysed by carboxymethylenebutenolidase: ACICU_01777.
3-Fluorobenzoate <=> 3-Fluorocyclohexadiene-cis,cis-1,2-diol-1-carboxylate. 3-Fluorobenzoate + NADH + Oxygen + H+ <=> 3-Fluorocyclohexadiene-cis,cis-1,2-diol-1-carboxylate + NAD+ (R08108, EC 1.14.12.10). Catalysed by benzoate/toluate 1,2-dioxygenase subunit alpha: ACICU_01192; benzoate/toluate 1,2-dioxygenase subunit beta: ACICU_01191; benzoate/toluate 1,2-dioxygenase reductase component: ACICU_01190.
3-Fluorocyclohexadiene-cis,cis-1,2-diol-1-carboxylate <=> 3-Fluorocatechol. 3-Fluorocyclohexadiene-cis,cis-1,2-diol-1-carboxylate + NAD+ <=> 3-Fluorocatechol + NADH + CO2 + H+ (R08111, EC 1.3.1.25). Catalysed by dihydroxycyclohexadiene carboxylate dehydrogenase: ACICU_01189.
3-Fluorobenzoate <=> 5-Fluorocyclohexadiene-cis,cis-1,2-diol-1-carboxylate. 3-Fluorobenzoate + NADH + H+ + Oxygen <=> 5-Fluorocyclohexadiene-cis,cis-1,2-diol-1-carboxylate + NAD+ (R08109, EC 1.14.12.10). Catalysed by benzoate/toluate 1,2-dioxygenase subunit alpha: ACICU_01192; benzoate/toluate 1,2-dioxygenase subunit beta: ACICU_01191; benzoate/toluate 1,2-dioxygenase reductase component: ACICU_01190.
5-Fluorocyclohexadiene-cis,cis-1,2-diol-1-carboxylate <=> 4-Fluorocatechol. 5-Fluorocyclohexadiene-cis,cis-1,2-diol-1-carboxylate + NAD+ <=> 4-Fluorocatechol + NADH + CO2 + H+ (R08112, EC 1.3.1.25). Catalysed by dihydroxycyclohexadiene carboxylate dehydrogenase: ACICU_01189.
4-Fluorobenzoate <=> 4-Fluorocyclohexadiene-cis,cis-1,2-diol-1-carboxylate. 4-Fluorobenzoate + NADH + H+ + Oxygen <=> 4-Fluorocyclohexadiene-cis,cis-1,2-diol-1-carboxylate + NAD+ (R08110, EC 1.14.12.10). Catalysed by benzoate/toluate 1,2-dioxygenase subunit alpha: ACICU_01192; benzoate/toluate 1,2-dioxygenase subunit beta: ACICU_01191; benzoate/toluate 1,2-dioxygenase reductase component: ACICU_01190.
4-Fluorocyclohexadiene-cis,cis-1,2-diol-1-carboxylate <=> 4-Fluorocatechol. 4-Fluorocyclohexadiene-cis,cis-1,2-diol-1-carboxylate + NAD+ <=> 4-Fluorocatechol + NADH + CO2 + H+ (R08113, EC 1.3.1.25). Catalysed by dihydroxycyclohexadiene carboxylate dehydrogenase: ACICU_01189.
Tetrachlorocatechol <=> Tetrachloro-cis,cis-muconate. Tetrachlorocatechol + Oxygen <=> Tetrachloro-cis,cis-muconate (R09134, EC 1.13.11.1). Catalysed by catechol 1,2-dioxygenase: ACICU_01958.
2,3,5-Trichlorodienelactone <=> 2,3,5-Trichloromaleylacetate. 2,3,5-Trichlorodienelactone + H2O <=> 2,3,5-Trichloromaleylacetate (R09136, EC 3.1.1.45). Catalysed by carboxymethylenebutenolidase: ACICU_01777.
3-Chloro-2-methyldienelactone <=> 3-Chloro-2-methylmaleylacetate. 3-Chloro-2-methyldienelactone + H2O <=> 3-Chloro-2-methylmaleylacetate (R09220, EC 3.1.1.45). Catalysed by carboxymethylenebutenolidase: ACICU_01777.
2-Chloro-5-methyl-cis-dienelactone <=> 2-Chloro-5-methylmaleylacetate. 2-Chloro-5-methyl-cis-dienelactone + H2O <=> 2-Chloro-5-methylmaleylacetate (R09222, EC 3.1.1.45). Catalysed by carboxymethylenebutenolidase: ACICU_01777.
(R)-Lactate <=> Methylglyoxal. (R)-Lactate <=> Methylglyoxal + H2O (R09796, EC 4.2.1.130). Catalysed by D-lactate dehydratase / protein deglycase: ACICU_03015.
Links beta-Citronellol and (R)-(+)-Citronellal. beta-Citronellol + NAD+ <=> (R)-(+)-Citronellal + NADH + H+ (R10125, EC 1.1.1.-). Catalysed by citronellol/citronellal dehydrogenase: ACICU_03210.
Links (-)-Citronellol and (S)-(-)-Citronellal. (-)-Citronellol + NAD+ <=> (S)-(-)-Citronellal + NADH + H+ (R10126, EC 1.1.1.-). Catalysed by citronellol/citronellal dehydrogenase: ACICU_03210.
Methanesulfonic acid <=> Sulfite. Methanesulfonic acid + Reduced FMN + Oxygen <=> FMN + Sulfite + H2O + Formaldehyde (R10206, EC 1.14.14.34, 1.14.14.5). Catalysed by FMN reductase: ACICU_03501; alkanesulfonate monooxygenase: ACICU_00049.
2-Aminoethylphosphonate <=> Phosphonoacetaldehyde. 2-Aminoethylphosphonate + Oxygen + H2O <=> Phosphonoacetaldehyde + Ammonia + Hydrogen peroxide (R13389, EC 1.5.3.27). Catalysed by 2-(methylaminoethyl)phosphonate oxidase: ACICU_01379.
3,24-Dioxocholest-4-en-26-oyl-CoA <=> 3-Oxochol-4-en-24-oyl-CoA. 3,24-Dioxocholest-4-en-26-oyl-CoA + CoA <=> 3-Oxochol-4-en-24-oyl-CoA + Propanoyl-CoA (R13467, EC 2.3.1.16). Catalysed by acetyl-CoA acyltransferase: ACICU_00321.
3,22-Dioxochol-4-en-24-oyl-CoA <=> 3-Oxopregnene-20-carboxyl-CoA. 3,22-Dioxochol-4-en-24-oyl-CoA + CoA <=> 3-Oxopregnene-20-carboxyl-CoA + Acetyl-CoA (R13471, EC 2.3.1.16). Catalysed by acetyl-CoA acyltransferase: ACICU_00321.
3-[(3aS,4S,5R,7aS)-5-Hydroxy-7a-methyl-1-oxooctahydro-1H-inden-4-yl]-3-oxopropanoyl-CoA <=> (3aS,4S,5R,7aS)-5-Hydroxy-7a-methyl-1-oxooctahydro-1H-indene-4-carboxyl-CoA + Acetyl-CoA. 3-[(3aS,4S,5R,7aS)-5-Hydroxy-7a-methyl-1-oxooctahydro-1H-inden-4-yl]-3-oxopropanoyl-CoA + CoA <=> (3aS,4S,5R,7aS)-5-Hydroxy-7a-methyl-1-oxooctahydro-1H-indene-4-carboxyl-CoA + Acetyl-CoA (R13479, EC 2.3.1.16). Catalysed by acetyl-CoA acyltransferase: ACICU_00321.
9-Carboxy-6-methyl-3,7-dioxononanoyl-CoA <=> 7-Carboxy-4-methyl-5-oxoheptanoyl-CoA. 9-Carboxy-6-methyl-3,7-dioxononanoyl-CoA + CoA <=> 7-Carboxy-4-methyl-5-oxoheptanoyl-CoA + Acetyl-CoA (R13483, EC 2.3.1.16). Catalysed by acetyl-CoA acyltransferase: ACICU_00321.
Guanidine <=> Carboxyguanidine. ATP + Guanidine + HCO3- <=> ADP + Orthophosphate + Carboxyguanidine (R13626, EC 6.3.4.26). Catalysed by urea/guanidine carboxylase: ACICU_01283.

Other genes on the map:
ACICU_01654: Ferredoxin [K04755]
ACICU_03502: Coenzyme F420-dependent N5,N10-methylene tetrahydromethanopterin reductase [K17228; EC 1.14.14.35]

Modules complete in this genome:
Pentose phosphate pathway, non-oxidative phase, fructose-6P => ribose-5P (M00007)
Benzoate degradation, benzoate => catechol / methylbenzoate => methylcatechol (M00551)
Anthranilate degradation, anthranilate => catechol (M00637)
Catechol ortho-cleavage, catechol => 3-oxoadipate (M00568)
Phosphate acetyltransferase-acetate kinase pathway, acetyl-CoA => acetate (M00579)
CAM (Crassulacean acid metabolism), dark (M00168)
Methylcitrate cycle (M00982)
